One subsystem of Oscillatoria-nigro-viridis (paromita98/RECONSTRUCTION-OF-GENOME-SCALE-METABOLIC-MODEL), a genome-scale metabolic model of an organism or community that the file does not name: 27 reactions and 2 genes.

1. Adenosine 5'-monophosphate phosphohydrolase, EC 3.1.3.5
   H2O + AMP → Phosphate + Adenosine  (cytosol)
   Genes: NC_019729_1_4046329_4045526
   KEGG R00183; MetaNetX MNXR102037

2. Adenosine ribohydrolase, EC 3.2.2.1
   H2O + Adenosine → Adenine + D-Ribose  (cytosol)
   Genes: NC_019729_1_3318546_3319460
   KEGG R01245; MetaNetX MNXR95459

3. Xanthosine ribohydrolase, EC 3.2.2.1
   H2O + Xanthosine ⇌ D-Ribose + XAN  (cytosol)
   Genes: NC_019729_1_3318546_3319460
   KEGG R02143; MetaNetX MNXR105245

4. N-D-ribosylpurine ribohydrolase, EC 3.2.2.1
   H2O + Nebularine ⇌ D-Ribose + Purine  (cytosol)
   Genes: NC_019729_1_3318546_3319460
   KEGG R02341; MetaNetX MNXR107451

5. N-D-ribosylpurine ribohydrolase, EC 3.2.2.1
   H2O + Nebularine ⇌ Purine + beta-D-Ribofuranose  (cytosol)
   Genes: NC_019729_1_3318546_3319460

6. Adenosine ribohydrolase, EC 3.2.2.1
   H2O + Adenosine ⇌ Adenine + beta-D-Ribofuranose  (cytosol)
   Genes: NC_019729_1_3318546_3319460

7. Guanosine ribohydrolase, EC 3.2.2.1
   H2O + Guanosine ⇌ Guanine + beta-D-Ribofuranose  (cytosol)
   Genes: NC_019729_1_3318546_3319460

8. Inosine ribohydrolase, EC 3.2.2.1
   H2O + Inosine ⇌ HYXN + beta-D-Ribofuranose  (cytosol)
   Genes: NC_019729_1_3318546_3319460

9. Xanthosine ribohydrolase, EC 3.2.2.1
   H2O + Xanthosine ⇌ XAN + beta-D-Ribofuranose  (cytosol)
   Genes: NC_019729_1_3318546_3319460

10. Cytidine-5'-monophosphate phosphohydrolase, EC 3.1.3.5
   H2O + CMP → Phosphate + Cytidine  (cytosol)
   Genes: NC_019729_1_4046329_4045526
   KEGG R00511; MetaNetX MNXR102034

11. Uridine 5'-monophosphate phosphohydrolase, EC 3.1.3.5
   H2O + UMP → Phosphate + Uridine  (cytosol)
   Genes: NC_019729_1_4046329_4045526
   KEGG R00963; MetaNetX MNXR102032

12. Inosine 5'-monophosphate phosphohydrolase, EC 3.1.3.5
   H2O + IMP → Phosphate + Inosine  (cytosol)
   Genes: NC_019729_1_4046329_4045526
   KEGG R01126; MetaNetX MNXR102030

13. Inosine ribohydrolase, EC 3.2.2.1
   H2O + Inosine → D-Ribose + HYXN  (cytosol)
   Genes: NC_019729_1_3318546_3319460
   KEGG R01770; MetaNetX MNXR100844

14. Guanosine 5'-monophosphate phosphohydrolase, EC 3.1.3.5
   H2O + GMP → Phosphate + Guanosine  (cytosol)
   Genes: NC_019729_1_4046329_4045526
   KEGG R01227; MetaNetX MNXR100381

15. Guanosine ribohydrolase, EC 3.2.2.1
   H2O + Guanosine → D-Ribose + Guanine  (cytosol)
   Genes: NC_019729_1_3318546_3319460
   KEGG R01677; MetaNetX MNXR100392

16. Thymidylate 5'-phosphohydrolase, EC 3.1.3.5
   H2O + dTMP → Phosphate + Thymidine  (cytosol)
   Genes: NC_019729_1_4046329_4045526
   KEGG R01569; MetaNetX MNXR102035

17. 2'-Deoxycytidine 5'-monophosphate phosphohydrolase, EC 3.1.3.5
   H2O + dCMP → Phosphate + Deoxycytidine  (cytosol)
   Genes: NC_019729_1_4046329_4045526
   KEGG R01664; MetaNetX MNXR102033

18. 2'-Deoxyguanosine 5'-monophosphate phosphohydrolase, EC 3.1.3.5
   H2O + dGMP → Phosphate + Deoxyguanosine  (cytosol)
   Genes: NC_019729_1_4046329_4045526
   KEGG R01968; MetaNetX MNXR102038

19. 2'-Deoxyadenosine 5'-monophosphate phosphohydrolase, EC 3.1.3.5
   H2O + dAMP → Phosphate + Deoxyadenosine  (cytosol)
   Genes: NC_019729_1_4046329_4045526
   KEGG R02088; MetaNetX MNXR102036

20. 2'-Deoxyuridine 5'-monophosphate phosphohydrolase, EC 3.1.3.5
   H2O + dUMP → Phosphate + Deoxyuridine  (cytosol)
   Genes: NC_019729_1_4046329_4045526
   KEGG R02102; MetaNetX MNXR102028

21. Nicotinamide ribonucleotide phosphohydrolase, EC 3.1.3.5
   H2O + Nicotinamide ribonucleotide → Phosphate + N-Ribosylnicotinamide  (cytosol)
   Genes: NC_019729_1_4046329_4045526
   KEGG R02323; MetaNetX MNXR101970

22. N-Ribosylnicotinamide ribohydrolase, EC 3.2.2.1
   H2O + N-Ribosylnicotinamide → H+ + D-Ribose + Nicotinamide  (cytosol)
   Genes: NC_019729_1_3318546_3319460
   KEGG R01273; MetaNetX MNXR106899

23. N-ribosylnicotinamide ribohydrolase, EC 3.2.2.1
   H2O + N-Ribosylnicotinamide → H+ + Nicotinamide + beta-D-Ribofuranose  (cytosol)
   Genes: NC_019729_1_3318546_3319460

24. Xanthosine 5'-phosphate phosphohydrolase, EC 3.1.3.5
   H2O + XMP → Phosphate + Xanthosine  (cytosol)
   Genes: NC_019729_1_4046329_4045526
   KEGG R02719; MetaNetX MNXR102029

25. Nicotinate D-ribonucleotide phosphohydrolase, EC 3.1.3.5
   H2O + Nicotinate ribonucleotide → Phosphate + Nicotinate D-ribonucleoside  (cytosol)
   Genes: NC_019729_1_4046329_4045526
   KEGG R03346; MetaNetX MNXR102027

26. 5'-ribonucleotide phosphohydrolase, EC 3.1.3.5
   H2O + 5'-Ribonucleotide → Phosphate + H+ + Ribonucleoside  (cytosol)
   Genes: NC_019729_1_4046329_4045526
   KEGG R07297; MetaNetX MNXR110972

27. 5'-nucleotidase (dIMP), EC 3.1.3.5
   H2O + dIMP → Phosphate + Deoxyinosine  (cytosol)
   Genes: NC_019729_1_4046329_4045526

Subsystem: adenosine nucleotides degradation I